Pathway: Riboflavin metabolism - Corynebacterium diphtheriae BH8
KEGG pathway cdb00740
Organism: Corynebacterium diphtheriae BH8 (Prokaryotes > Bacteria > Actinomycetota > Corynebacterium)
Projected from a reference pathway through KEGG orthologs, so not all of it need apply to this organism.
Class: Metabolism > Metabolism of cofactors and vitamins

Riboflavin biosynthesis, plants and bacteria, GTP => riboflavin/FMN/FAD (module M00125, partly present)
1. GTP => 2,5-Diamino-6-(5-phospho-D-ribosylamino)pyrimidin-4(3H)-one. GTP + 4 H2O <=> Formate + 2,5-Diamino-6-(5-phospho-D-ribosylamino)pyrimidin-4(3H)-one + 2 Orthophosphate (R00425, EC 3.5.4.25). Catalysed by 3,4-dihydroxy 2-butanone 4-phosphate synthase / GTP cyclohydrolase II: ribA (CDBH8_1294).
2. 2,5-Diamino-6-(5-phospho-D-ribosylamino)pyrimidin-4(3H)-one => 5-Amino-6-(5'-phosphoribosylamino)uracil. 2,5-Diamino-6-(5-phospho-D-ribosylamino)pyrimidin-4(3H)-one + H2O <=> 5-Amino-6-(5'-phosphoribosylamino)uracil + Ammonia (R03459, EC 3.5.4.26). Catalysed by diaminohydroxyphosphoribosylaminopyrimidine deaminase / 5-amino-6-(5-phosphoribosylamino)uracil reductase: ribD (CDBH8_1296).
3. 5-Amino-6-(5'-phosphoribosylamino)uracil => 5-Amino-6-(5'-phospho-D-ribitylamino)uracil. 5-Amino-6-(5'-phospho-D-ribitylamino)uracil + NADP+ <=> 5-Amino-6-(5'-phosphoribosylamino)uracil + NADPH + H+ (R03458, EC 1.1.1.193). Catalysed by diaminohydroxyphosphoribosylaminopyrimidine deaminase / 5-amino-6-(5-phosphoribosylamino)uracil reductase: ribD.
4. 5-Amino-6-(5'-phospho-D-ribitylamino)uracil => 5-Amino-6-(1-D-ribitylamino)uracil. Reaction R07280. No gene is listed for this step.
5. New starting compound: D-Ribulose 5-phosphate => L-3,4-Dihydroxybutan-2-one 4-phosphate. D-Ribulose 5-phosphate <=> L-3,4-Dihydroxybutan-2-one 4-phosphate + Formate (R07281, EC 4.1.99.12). Catalysed by 3,4-dihydroxy 2-butanone 4-phosphate synthase / GTP cyclohydrolase II: ribA.
6. 5-Amino-6-(1-D-ribitylamino)uracil + L-3,4-Dihydroxybutan-2-one 4-phosphate => 6,7-Dimethyl-8-(D-ribityl)lumazine. 5-Amino-6-(1-D-ribitylamino)uracil + L-3,4-Dihydroxybutan-2-one 4-phosphate <=> 6,7-Dimethyl-8-(D-ribityl)lumazine + 2 H2O + Orthophosphate (R04457, EC 2.5.1.78). Catalysed by 6,7-dimethyl-8-ribityllumazine synthase: ribH (CDBH8_1293).
7. 6,7-Dimethyl-8-(D-ribityl)lumazine => Riboflavin. 2 6,7-Dimethyl-8-(D-ribityl)lumazine <=> Riboflavin + 5-Amino-6-(1-D-ribitylamino)uracil (R00066, EC 2.5.1.9). Catalysed by riboflavin synthase: ribE (CDBH8_1295).
8. Riboflavin => FMN. ATP + Riboflavin <=> ADP + FMN (R00549, EC 2.7.1.26). Catalysed by riboflavin kinase / FMN adenylyltransferase: CDBH8_1464.
9. FMN => FAD. ATP + FMN <=> Diphosphate + FAD (R00161, EC 2.7.7.2). Catalysed by riboflavin kinase / FMN adenylyltransferase: CDBH8_1464.

Further reactions
FMN => Reduced FMN. Reduced FMN + NADP+ <=> FMN + NADPH + H+ (R05706, EC 1.5.1.38). Catalysed by FMN reductase: CDBH8_1431.
